Cardiolipin Biosynthesis CL(14:0/a-15:0/17:0/24:0) (SMP0221581)

Organism: Homo sapiens
Category: Metabolite Pathway / Metabolic

Summary:
Cardiolipin (CL) is an important component of the inner mitochondrial membrane where it constitutes about 20% of the total lipid composition. It is essential for the optimal function of numerous enzymes that are involved in mitochondrial energy metabolism (Wikipedia). Cardiolipin biosynthesis occurs mainly in the mitochondria, but there also exists an alternative synthesis route for CDP-diacylglycerol that takes place in the endoplasmic reticulum. This second route may supplement this pathway. All membrane-localized enzymes are coloured dark green in the image. First, dihydroxyacetone phosphate (or glycerone phosphate) from glycolysis is used by the cytosolic enzyme glycerol-3-phosphate dehydrogenase [NAD(+)] to synthesize sn-glycerol 3-phosphate. Second, the mitochondrial outer membrane enzyme glycerol-3-phosphate acyltransferase esterifies an acyl-group to the sn-1 position of sn-glycerol 3-phosphate to form 1-acyl-sn-glycerol 3-phosphate (lysophosphatidic acid or LPA). Third, the enzyme 1-acyl-sn-glycerol-3-phosphate acyltransferase converts LPA into phosphatidic acid (PA or 1,2-diacyl-sn-glycerol 3-phosphate) by esterifying an acyl-group to the sn-2 position of the glycerol backbone. PA is then transferred to the inner mitochondrial membrane to continue cardiolipin synthesis. Fourth, magnesium-dependent phosphatidate cytidylyltransferase catalyzes the conversion of PA into CDP-diacylglycerol. Fifth, CDP-diacylglycerol--glycerol-3-phosphate 3-phosphatidyltransferase synthesizes phosphatidylglycerophosphate (PGP). Sixth, phosphatidylglycerophosphatase and protein-tyrosine phosphatase dephosphorylates PGP to form phosphatidylglycerol (PG). Last, cardiolipin synthase catalyzes the synthesis of cardiolipin by transferring a phosphatidyl group from a second CDP-diacylglycerol to PG. It requires a divalent metal cation cofactor.

Reactions among these elements:
1. Dihydroxyacetone phosphate + NADH => Glycerol 3-phosphate + NAD; catalysed by Glycerol-3-phosphate dehydrogenase [NAD(+)], cytoplasmic (GPD1)
2. CDP-DG(14:0/18:1(9Z)) + Glycerol 3-phosphate => PGP(14:0/18:1(9Z)) + Cytidine monophosphate; catalysed by CDP-diacylglycerol--glycerol-3-phosphate 3-phosphatidyltransferase, mitochondrial
3. Tetradecanoyl-CoA  + Glycerol 3-phosphate => Coenzyme A + LysoPA(14:0/0:0); catalysed by Glycerol-3-phosphate acyltransferase (GPAM), glycerol-3-phosphate acyltransferase
4. LysoPA(14:0/0:0) + Oleoyl-CoA => Coenzyme A + PA(14:0/18:1(9Z)); catalysed by 1-Acyl-sn-glycerol-3-phosphate acyltransferase epsilon

Proteins:
Glycerol-3-phosphate dehydrogenase [NAD(+)], cytoplasmic (GPD1, P21695); 1-Acyl-sn-glycerol-3-phosphate acyltransferase epsilon (AGPAT5, Q9NUQ2); Phosphatidate cytidylyltransferase 2 (CDS2, O95674); CDP-diacylglycerol--glycerol-3-phosphate 3-phosphatidyltransferase, mitochondrial (PGS1, Q32NB8); Phosphatidylglycerophosphatase and protein-tyrosine phosphatase 1 (PTPMT1, Q8WUK0); Cardiolipin synthase (CRLS1, Q9UJA2); Glycerol-3-phosphate acyltransferase

Genes in the diagram:
GPAM

Metabolites:
CDP-DG(14:0/18:1(9Z)); Coenzyme A; Cytidine monophosphate; Cytidine triphosphate; Dihydroxyacetone phosphate; Glycerol 3-phosphate; Hydrogen Ion; LysoPA(14:0/0:0); NAD; NADH; Oleoyl-CoA; PA(14:0/18:1(9Z)); PG(16:0/16:0); PGP(14:0/18:1(9Z)); Phosphate; Pyrophosphate; Tetradecanoyl-CoA ; Water

References:
PMID 16678169, PMID 21173190, PMID 22409430, PMID 18238778, PMID 16460752, PMID 24549054, PMID 7772607, PMID 14702039, PMID 17974005